AGORA2 Enterococcus faecalis C19315WT: Alanine and aspartate metabolism
Organism: Enterococcus faecalis C19315WT
6 reactions and 7 genes.

- L-alanine + glyoxylate => Glycine + Pyruvate in the cytosol. Alanine glyoxylate aminotransferase (irreversible) (EC 2.6.1.44), encoded by Q9C_RS17665 and Q9C_RS17665.
- L-alanine <=> D-alanine in the cytosol. Alanine Racemase (EC 5.1.1.1), encoded by 1151191.3.790.peg.
- 2 D-alanine + ATP => ADP + D-Alanyl-D-alanine + H+ + phosphate in the cytosol. D-alanine--D-alanine ligase (EC 6.3.2.4), no gene assigned.
- N(omega)-(L-Arginino)succinate <=> L-arginine + Fumarate in the cytosol. Argininosuccinate Lyase (EC 4.3.2.1), encoded by 1151191.3.2169_25.peg.
- L-asparagine + H2O => L-aspartate + Ammonium in the cytosol. L-Asparagine Amidohydrolase / Cyanoamino Acid Metabolism / Nitrogen Metabolism Ec:3.5.1.1 Ec:3.5.1.38, encoded by 1151191.3.1142_15.peg.
- 2-Oxoglutarate + L-aspartate <=> L-glutamate + Oxaloacetate in the cytosol. Aspartate Transaminase (EC 2.6.1.1), encoded by 1151191.3.151.peg or 1151191.3.2179.peg or 1151191.3.832.peg.

Genes: Q9C_RS17665, 1151191.3.790.peg, 1151191.3.2169_25.peg, 1151191.3.151.peg, 1151191.3.2179.peg, 1151191.3.832.peg, 1151191.3.1142_15.peg